putrescine degradation III in Brevundimonas naejangsanensis
Subsystem of Brevundimonas-naejangsanensis (paromita98/RECONSTRUCTION-OF-GENOME-SCALE-METABOLIC-MODEL), a genome-scale metabolic model of Brevundimonas naejangsanensis. It holds 23 reactions and 5 genes.

- H2O + NADP + 2,5-Dioxopentanoate ⇌ 2 H+ + NADPH + 2-Oxoglutarate in the cytosol. 2,5-dioxopentanoate:NADP+ 5-oxidoreductase (EC 1.2.1.26), encoded by NZ_CP032707_1_1326563_1327969 or NZ_CP032707_1_1634255_1632834 or NZ_CP032707_1_2027115_2025856. KEGG R00264; MetaNetX MNXR106443.
- H2O + NAD + Acetaldehyde → 2 H+ + NADH + Acetate in the cytosol. Acetaldehyde:NAD+ oxidoreductase (EC 1.2.1.5), encoded by NZ_CP032707_1_1326563_1327969 or NZ_CP032707_1_1634255_1632834 or NZ_CP032707_1_2027295_2025856. KEGG R00710; MetaNetX MNXR95749.
- 2 H+ + NADH + beta-Alanine ⇌ H2O + NAD + 3-Aminopropanal in the cytosol. 3-aminopropanal:NAD+ oxidoreductase (EC 1.2.1.5), encoded by NZ_CP032707_1_1326563_1327969 or NZ_CP032707_1_1634255_1632834 or NZ_CP032707_1_2027295_2025856. KEGG R00904; MetaNetX MNXR95748.
- H2O + NAD + D-Glyceraldehyde → 2 H+ + NADH + Glycerate in the cytosol. D-Glyceraldehyde:NAD+ oxidoreductase (EC 1.2.1.3, 1.1.1.70), encoded by NZ_CP032707_1_1326563_1327969 or NZ_CP032707_1_1634255_1632834 or NZ_CP032707_1_2027295_2025856. KEGG R01752; MetaNetX MNXR100310.
- H2O + NADP + 4-Aminobutanal → 2 H+ + NADPH + GABA in the cytosol. 4-Aminobutyraldehyde:NAD+ oxidoreductase (EC 1.2.1.3, 1.1.1.70), encoded by NZ_CP032707_1_1326563_1327969 or NZ_CP032707_1_1634255_1632834 or NZ_CP032707_1_2027295_2025856. KEGG R01986; MetaNetX MNXR94991.
- H2O + NAD + 4-Aminobutanal → 2 H+ + NADH + GABA in the cytosol. 4-aminobutanal:NAD+ 1-oxidoreductase (EC 1.2.1.3, 1.1.1.70), encoded by NZ_CP032707_1_1326563_1327969 or NZ_CP032707_1_1634255_1632834 or NZ_CP032707_1_2027295_2025856. KEGG R02549; MetaNetX MNXR95191.
- H2O + NAD + Indoleacetaldehyde ⇌ 2 H+ + NADH + Indoleacetate in the cytosol. Indole-3-acetaldehyde:NAD+ oxidoreductase (EC 1.2.1.3, 1.1.1.70), encoded by NZ_CP032707_1_1326563_1327969 or NZ_CP032707_1_1634255_1632834 or NZ_CP032707_1_2027295_2025856. KEGG R02678; MetaNetX MNXR95744.
- H2O + NAD + 2-Propyn-1-al ⇌ 2 H+ + NADH + Propynoate in the cytosol. 2-Propyn-1-al:NAD+ oxidoreductase (EC 1.2.1.3, 1.1.1.70), encoded by NZ_CP032707_1_1326563_1327969 or NZ_CP032707_1_1634255_1632834 or NZ_CP032707_1_2027295_2025856. KEGG R02940; MetaNetX MNXR107839.
- 2 H2O + NAD + Glucurone → 3 H+ + NADH + D-Glucarate in the cytosol. D-Glucuronolactone:NAD+ oxidoreductase (EC 1.2.1.3, 1.1.1.70), encoded by NZ_CP032707_1_1326563_1327969 or NZ_CP032707_1_1634255_1632834 or NZ_CP032707_1_2027295_2025856. KEGG R02957; MetaNetX MNXR95753.
- H2O + NAD + 4-Trimethylammoniobutanal ⇌ 2 H+ + NADH + gamma-butyrobetaine in the cytosol. 4-Trimethylammoniobutanal:NAD+ 1-oxidoreductase (EC 1.2.1.47), encoded by NZ_CP032707_1_1326563_1327969 or NZ_CP032707_1_1634273_1632831 or NZ_CP032707_1_2027115_2025856. KEGG R03283; MetaNetX MNXR108074.
- H2O + NAD + Protocatechuatealdehyde ⇌ 2 H+ + NADH + Homoprotocatechuate in the cytosol. 3,4-Dihydroxyphenylacetaldehyde:NAD+ oxidoreductase (EC 1.2.1.29), encoded by NZ_CP032707_1_1326563_1327969 or NZ_CP032707_1_1634255_1632834 or NZ_CP032707_1_2027295_2025856. KEGG R03300; MetaNetX MNXR94831.
- H2O + NAD + 3-Oxo-2-methylpropanoate ⇌ 2 H+ + NADH + Methylmalonate in the cytosol. (S)-Methylmalonate semialdehyde:NAD+ oxidoreductase (EC 1.2.1.3, 1.1.1.70), encoded by NZ_CP032707_1_1326563_1327969 or NZ_CP032707_1_1634255_1632834 or NZ_CP032707_1_2027295_2025856.
- H2O + NAD + Imidazole acetaldehyde ⇌ 2 H+ + NADH + 4-Imidazoleacetate in the cytosol. Imidazole acetaldehyde:NAD+ oxidoreductase (EC 1.2.1.3, 1.1.1.70), encoded by NZ_CP032707_1_1326563_1327969 or NZ_CP032707_1_1634255_1632834 or NZ_CP032707_1_2027295_2025856. KEGG R04065; MetaNetX MNXR95745.
- H2O + NAD + 3alpha,7alpha-Dihydroxy-5beta-cholestan-26-al ⇌ 2 H+ + NADH + 3alpha,7alpha-Dihydroxy-5beta-cholestanate in the cytosol. 3alpha,7alpha-Dihydroxy-5beta-cholestan-26-al:NAD+ oxidoreductase (EC 1.2.1.3, 1.1.1.70), encoded by NZ_CP032707_1_1326563_1327969 or NZ_CP032707_1_1634255_1632834 or NZ_CP032707_1_2027295_2025856. KEGG R04506; MetaNetX MNXR108934.
- H2O + NAD + 3,4-Dihydroxymandelaldehyde ⇌ 2 H+ + NADH + Dihydroxymandelic acid in the cytosol. 3,4-Dihydroxymandelaldehyde:NAD+ oxidoreductase (EC 1.2.1.5), encoded by NZ_CP032707_1_1326563_1327969 or NZ_CP032707_1_1634255_1632834 or NZ_CP032707_1_2027295_2025856. KEGG R04882; MetaNetX MNXR109188.
- H2O + NAD + 3-Methoxy-4-hydroxyphenylglycolaldehyde ⇌ 2 H+ + NADH + Vanillylmandelic acid in the cytosol. 3-Methoxy-4-hydroxyphenylglycolaldehyde:NAD+ oxidoreductase (EC 1.2.1.5), encoded by NZ_CP032707_1_1326563_1327969 or NZ_CP032707_1_1634255_1632834 or NZ_CP032707_1_2027295_2025856. KEGG R04891; MetaNetX MNXR109196.
- H2O + NAD + 5-Hydroxyindoleacetaldehyde ⇌ 2 H+ + NADH + 5-Hydroxyindoleacetate in the cytosol. 5-Hydroxyindoleacetaldehyde:NAD+ oxidoreductase (EC 1.2.1.3, 1.1.1.70), encoded by NZ_CP032707_1_1326563_1327969 or NZ_CP032707_1_1634255_1632834 or NZ_CP032707_1_2027295_2025856. KEGG R04903; MetaNetX MNXR109205.
- H2O + NAD + N4-Acetylaminobutanal ⇌ 2 H+ + NADH + 4-Acetamidobutanoate in the cytosol. N4-Acetylaminobutanal:NAD+ oxidoreductase (EC 1.2.1.3, 1.1.1.70), encoded by NZ_CP032707_1_1326563_1327969 or NZ_CP032707_1_1634255_1632834 or NZ_CP032707_1_2027295_2025856. KEGG R05050; MetaNetX MNXR101805.
- H2O + NAD + 2-Chloroethanal ⇌ 2 H+ + NADH + Chloroacetic acid in the cytosol. Chloroacetaldehyde:NAD+ oxidoreductase (EC 1.2.1.3, 1.1.1.70), encoded by NZ_CP032707_1_1326563_1327969 or NZ_CP032707_1_1634255_1632834 or NZ_CP032707_1_2027295_2025856. KEGG R05286; MetaNetX MNXR109457.
- H2O + NAD + Perillaldehyde ⇌ 2 H+ + NADH + Perillic acid in the cytosol. Aldehyde:NAD+ oxidoreductase (EC 1.2.1.3, 1.1.1.70), encoded by NZ_CP032707_1_1326563_1327969 or NZ_CP032707_1_1634255_1632834 or NZ_CP032707_1_2027295_2025856. KEGG R06366; MetaNetX MNXR110183.
- H2O + NAD + octanal ⇌ 2 H+ + NADH + octanoate in the cytosol. 1-octanal dehydrogenase (NAD+) (EC 1.2.1.3, 1.1.1.70), encoded by NZ_CP032707_1_1326563_1327969 or NZ_CP032707_1_1634255_1632834 or NZ_CP032707_1_2027295_2025856. MetaNetX MNXR95760.
- H2O + NAD + 1-Octanal ⇌ 2 H+ + NADH + octanoate in the cytosol. fatty aldehyde dehydrogenase (EC 1.2.1.3, 1.1.1.70), encoded by NZ_CP032707_1_1326563_1327969 or NZ_CP032707_1_1634255_1632834 or NZ_CP032707_1_2027295_2025856.
- H2O + NAD + 3-Butyn-1-al ⇌ 2 H+ + NADH + 3-Butynoate in the cytosol. 3-Butyn-1-al:NAD+ oxidoreductase (EC 1.2.1.3, 1.1.1.70), encoded by NZ_CP032707_1_1326563_1327969 or NZ_CP032707_1_1634255_1632834 or NZ_CP032707_1_2027295_2025856.

Genes: NZ_CP032707_1_1326563_1327969, NZ_CP032707_1_1634255_1632834, NZ_CP032707_1_2027115_2025856, NZ_CP032707_1_2027295_2025856, NZ_CP032707_1_1634273_1632831